L-arginine biosynthesis IV (archaebacteria) in an organism or community that the file does not name
Subsystem of C_symbiosum (DriesClose/Validation-PaRMMoSaHN), a genome-scale metabolic model of an organism or community that the file does not name. It holds 5 reactions and 6 genes.

reaction | equation | compartment | EC | gene rule | PMID
rxn00414_c0: hydrogen-carbonate:L-glutamine amido-ligase (ADP-forming, carbamate-phosphorylating) | H2O + 2 ATP + L-Glutamine + H2CO3 → Phosphate + 2 H+ + 2 ADP + L-Glutamate + Carbamoylphosphate | cytosol | 6.3.5.5, 2.7.2.9 | (NOEMGP_09090 or NOEMGP_09380) and NOEMGP_09095 | -
rxn01019_c0: Carbamoyl-phosphate:L-ornithine carbamoyltransferase | Carbamoylphosphate + Ornithine → Phosphate + H+ + Citrulline | cytosol | 2.1.3.3 | NOEMGP_01130 | -
rxn01434_c0: L-Citrulline:L-aspartate ligase (AMP-forming) | ATP + L-Aspartate + Citrulline → PPi + 2 H+ + AMP + L-Argininosuccinate | cytosol | 6.3.4.5 | NOEMGP_01100 | -
rxn00802_c0: 2-(Nomega-L-arginino)succinate arginine-lyase (fumarate-forming) | L-Argininosuccinate ⇌ L-Arginine + Fumarate | cytosol | 4.3.2.1 | NOEMGP_01105 | -
rxn07456_c0: rxn07456 | NH3 + 2 ATP + H2CO3 → Phosphate + 2 H+ + 2 ADP + Carbamoylphosphate | cytosol | 6.3.5.5, 2.7.2.9 | (NOEMGP_09090 or NOEMGP_09380) and NOEMGP_09095 | -

Genes: NOEMGP_09090, NOEMGP_09380, NOEMGP_09095, NOEMGP_01105, NOEMGP_01130, NOEMGP_01100